One subsystem of metaCycRxns (SysBioChalmers/RAVEN), a genome-scale metabolic model of an organism or community that the file does not name: 3 reactions.

- 2-Oxoglutarate + Pretyrosine <=> L-Glutamate + Prephenate. L-arogenate:2-oxoglutarate aminotransferase (EC 2.6.1.79), no gene assigned.
- Chorismate <=> Prephenate. Chorismate pyruvatemutase (EC 5.4.99.5), no gene assigned.
- Pretyrosine + NADP => CO2 + NADPH + L-Tyrosine. L-arogenate:NAD+ oxidoreductase (EC 1.3.1.78), no gene assigned.

Subsystem: L-tyrosine biosynthesis II